cob(II)yrinate a,c-diamide biosynthesis II (late cobalt incorporation) in Pseudomonas putida KT2440
Subsystem of Generated from BioCyc Pathway/Genome Database (SystemsBioinformatics/pub-data), a genome-scale metabolic model of Pseudomonas putida KT2440. It holds 11 reactions and 10 genes.
The model file names no subsystems; reactions are grouped by the subsystem or pathway that their identifiers have in BiGG, VMH, KEGG or MetaCyc, so a group may be only a fragment of its pathway.

1. 2.1.1.130-RXN
   precorrin-2 + S-adenosyl-L-methionine => precorrin-3A + S-adenosyl-L-homocysteine + H+  (CCO-CYTOSOL)
   Genes: PP_4827
   Note: BIOCYC: 2.1.1.130-RXN

2. precorrin-3A,NADH:oxygen oxidoreductase (20-hydroxylating), EC 1.14.13.83
   precorrin-3A + oxygen + NADH + H+ => precorrin-3B + NAD+ + H2O  (CCO-CYTOSOL)
   Genes: PP_4829
   Note: BIOCYC: R321-RXN

3. 2.1.1.131-RXN
   precorrin-3B + S-adenosyl-L-methionine => precorrin-4 + S-adenosyl-L-homocysteine + 2 H+  (CCO-CYTOSOL)
   Genes: PP_4826
   Note: BIOCYC: 2.1.1.131-RXN

4. 2.1.1.133-RXN
   precorrin-4 + S-adenosyl-L-methionine => precorrin-5 + S-adenosyl-L-homocysteine + H+  (CCO-CYTOSOL)
   Genes: PP_3410
   Note: BIOCYC: 2.1.1.133-RXN

5. Precorrin 5 <=> Precorrin 6X, EC 2.1.1.152
   precorrin-5 + S-adenosyl-L-methionine + H2O => precorrin-6A + acetate + S-adenosyl-L-homocysteine + 2 H+  (CCO-CYTOSOL)
   Genes: PP_3763
   Note: BIOCYC: R322-RXN

6. 1.3.1.54-RXN
   precorrin-6A + NADPH + H+ => precorrin-6B + NADP+  (CCO-CYTOSOL)
   Genes: PP_4832
   Note: BIOCYC: 1.3.1.54-RXN

7. RXN-13824
   precorrin-6B + S-adenosyl-L-methionine + H+ => precorrin-7 + S-adenosyl-L-homocysteine + CO2  (CCO-CYTOSOL)
   Genes: PP_4830
   Note: BIOCYC: RXN-13824

8. RXN-13826
   precorrin-7 + S-adenosyl-L-methionine => precorrin-8x + S-adenosyl-L-homocysteine + 2 H+  (CCO-CYTOSOL)
   Genes: PP_4830
   Note: BIOCYC: RXN-13826

9. 5.4.1.2-RXN, EC 5.4.99.61
   precorrin-8x + H+ => hydrogenobyrinate  (CCO-CYTOSOL)
   Genes: PP_4828
   Note: BIOCYC: 5.4.1.2-RXN

10. rxn06887, EC 6.3.5.9
   hydrogenobyrinate + 2 ATP + 2 H2O + 2 L-glutamine => hydrogenobyrinate a,c-diamide + 2 ADP + 2 H+ + 2 phosphate + 2 L-glutamate  (CCO-CYTOSOL)
   Genes: PP_1673
   Note: BIOCYC: R341-RXN

11. hydrogenobyrinic-acid-a,c-diamide:cobalt cobalt-ligase (ADP-forming), EC 6.6.1.2
   Co2+ + hydrogenobyrinate a,c-diamide + ATP + H2O => cob(II)yrinate a,c-diamide + ADP + 3 H+ + phosphate  (CCO-CYTOSOL)
   Genes: PP_3507
   Note: BIOCYC: R342-RXN